Steroid degradation in Calditerrivibrio nitroreducens (strain DSM 19672 / NBRC 101217 / Yu37-1)
Subsystem of Path2Models BMID000000140866, a genome-scale metabolic model of Calditerrivibrio nitroreducens (strain DSM 19672 / NBRC 101217 / Yu37-1). It holds 6 reactions.
The model assigns no subsystems; reactions are grouped by the KEGG pathway of their KEGG reaction, so a group may be only a fragment of its pathway. Arrows are two-way because the pipeline did not curate directions.

- H2O + 3-Hydroxy-5,9,17-trioxo-4,5:9,10-disecoandrosta-1(10),2-dien-4-oate <=> H(+) + 2-Hydroxy-cis-hex-2,4-dienoate + 9,17-dioxo-1,2,3,4,10,19-hexanorandrostan-5-oate in the intracellular. 4,5:9,10-diseco-3-hydroxy-5,9,17-trioxoandrosta-1(10),2-diene-4-oate hydrolase ( (2Z,4Z)-2-hydroxyhexa-2,4-dienoate-forming) (EC 3.7.1.17), no gene assigned.
- H(+) + 3-Hydroxy-5,9,17-trioxo-4,5:9,10-disecoandrosta-1(10),2-dien-4-oate <=> 3,4-dihydroxy-9,10-secoandrosta-1,3,5(10)-triene-9,17-dione + dioxygen in the intracellular. 3,4-Dihydroxy-9,10-secoandrosta-1,3,5(10)-triene-9,17-dione:oxygen 4,5-oxidoreductase (decyclizing) (EC 1.13.11.25), no gene assigned.
- H(+) + H2O + 3,4-dihydroxy-9,10-secoandrosta-1,3,5(10)-triene-9,17-dione + flavin mononucleotide <=> FMNH2 + dioxygen + 3-hydroxy-9,10-secoandrosta-1,3,5(10)-triene-9,17-dione in the intracellular. 3-hydroxy-9,10-secoandrosta-1,3,5(10)-triene-9,17-dione,FMNH2:oxygen oxidoreductase (EC 1.14.14.12), no gene assigned.
- 3-hydroxy-9,10-secoandrosta-1,3,5(10)-triene-9,17-dione <=> 9alpha-hydroxyandrosta-1,4-diene-3,17-dione in the intracellular. R09885, no gene assigned.
- H2O + 9alpha-hydroxyandrosta-1,4-diene-3,17-dione + NAD(+) <=> H(+) + NADH(2-) + androsta-1,4-diene-3,17-dione + dioxygen in the intracellular. androsta-1,4-diene-3,17-dione,NADH:oxygen oxidoreductase (9alpha-hydroxylating) (EC 1.14.13.142), no gene assigned.
- androstenedione + an oxidized electron acceptor <=> AH2 + androsta-1,4-diene-3,17-dione in the intracellular. androstenedione:acceptor Delta1-oxidoreductase (EC 1.3.99.4), no gene assigned.